One subsystem of EMBL GEMs Alkaliphilus transvaalensis ATCC 700919, a genome-scale metabolic model of Alkaliphilus transvaalensis ATCC 700919: 6 reactions and 5 genes.
The model file names no subsystems; reactions are grouped by the subsystem or pathway that their identifiers have in BiGG, VMH, KEGG or MetaCyc, so a group may be only a fragment of its pathway.

reaction | equation | compartment | EC | gene rule | PMID
Lysine oxygenase | L-Lysine + O2 => CO2 + H+ + H2O + 5-Aminopentanamide | cytosol | 1.13.12.2 | WP_026476339.1 | -
APENTAMAH | H2O + 5-Aminopentanamide => 5-Aminopentanoate + Ammonia | cytosol | 3.5.1.30 | WP_026477877.1 | -
5-aminopentanoate:2-oxoglutarate aminotransferase | 2-Oxoglutarate + 5-Aminopentanoate <=> L-Glutamate + 5-Oxopentanoate | cytosol | 2.6.1.48 | - | -
Glutarate-semialdehyde:NAD+ oxidoreductase | H2O + Nicotinamide adenine dinucleotide + 5-Oxopentanoate => 2 H+ + Nicotinamide adenine dinucleotide - reduced + Glutarate | cytosol | 1.2.1.20 | WP_026477553.1 or WP_026478979.1 | -
Glutaryl-CoA synthetase | ATP + Coenzyme A + Glutarate => ADP + Phosphate + Glutaryl-CoA | cytosol | 6.2.1.6 | - | -
Glutaryl-CoA dehydrogenase (citosol) | Flavin adenine dinucleotide oxidized + H+ + Glutaryl-CoA => Crotonoyl-CoA + CO2 + Flavin adenine dinucleotide reduced | cytosol | 1.3.99.7 | WP_026475836.1 | -

Subsystem: Lysine metabolism